Fructose and mannose metabolism in an organism or community that the file does not name
Subsystem of Model Exported from COBRA Toolbox (gibbslab/GSMs), a genome-scale metabolic model of an organism or community that the file does not name. It holds 22 reactions and 78 genes.
The model file names no subsystems; reactions are grouped by the subsystem or pathway that their identifiers have in BiGG, VMH, KEGG or MetaCyc, so a group may be only a fragment of its pathway.

- NAD+ + D_Sorbitol <-> NADH + H+ + D_Fructose in the cytosol. D-Glucitol:NAD+ 2-oxidoreductase, encoded by 102595131 and 102602218.
- ATP + D_Fructose <-> ADP + beta_D_Fructose 6_phosphate in the cytosol. ATP:D-fructose 6-phosphotransferase, encoded by (102577690 and 102580689 and 102577859 and 102584320 and 102604144 and 102605773) or (102577816 and 102585347 and 102596394 and 102593836 and 102579374).
- Diphosphate + beta_D_Fructose 6_phosphate <-> Orthophosphate + beta_D_Fructose 1,6_bisphosphate in the cytosol. 6-phosphofructokinase (pyrophosphate), encoded by 102577617 and 102577862 and 102601673 and 102604450.
- D_Mannose 6_phosphate <-> beta_D_Fructose 6_phosphate in the cytosol. D-mannose-6-phosphate aldose-ketose-isomerase, encoded by 102590805 and 102602821 and 102580489.
- ATP + beta_D_Fructose 6_phosphate -> ADP + beta_D_Fructose 2,6_bisphosphate in the cytosol. ATP:D-fructose-6-phosphate 2-phosphotransferase, no gene assigned.
- H2O + beta_D_Fructose 2,6_bisphosphate -> Orthophosphate + beta_D_Fructose 6_phosphate in the cytosol. 3.1.3.46-RXN, encoded by 102577932.
- alpha_D_Glucose <-> D_Fructose in the cytosol. alpha-D-Glucose aldose-ketose-isomerase, encoded by 102582159.
- H2O + 1,4_beta_D_Mannan <-> D_Mannose in the cytosol. beta-D-mannan hydrolases, encoded by 102588957 and 102589884 and 102593053 and 102593385 and 102592832 and 102591414 and 102598441 and 102597875 and 102605787 and 102594607.
- ATP + D_Mannose -> ADP + D_Mannose 6_phosphate in the cytosol. ATP:D-glucose 6-phosphotransferase, encoded by 102577690 and 102580689 and 102577859 and 102584320 and 102604144 and 102605773.
- D_Mannose 6_phosphate <-> D_Mannose 1_phosphate in the cytosol. D-Mannose 6-phosphate 1,6-phosphomutase, encoded by 102589310 and 102602954 and 102595382.
- GDP + D_Mannose 1_phosphate <-> Orthophosphate + GDP_mannose in the cytosol. GDP:D-mannose-1-phosphate guanylyltransferase, no gene assigned.
- GDP_mannose -> H2O + GDP_4_dehydro_6_deoxy_D_mannose in the cytosol. GDPmannose 4,6-hydro-lyase, encoded by 102580913 and 102584886.
- NADP+ + GDP_L_fucose <-> H+ + NADPH + GDP_4_dehydro_6_deoxy_D_mannose in the cytosol. GDP-L-fucose:NADP+ 4-oxidoreductase (3,5-epimerizing), encoded by 102597056.
- GTP + D_Mannose 1_phosphate -> Diphosphate + GDP_mannose in the cytosol. GTP:alpha-D-mannose-1-phosphate guanylyltransferase, encoded by 102593613 and 102580946 and 102577820 and 102594281.
- NADP+ + D_Sorbitol <-> H+ + NADPH + alpha_D_Glucose in the cytosol. alpha-D-Glucose:NADP+ 1-oxidoreductase, encoded by 102596820 and 107058339.
- D_Fructose 1_phosphate <-> Glycerone phosphate + D_Glyceraldehyde in the cytosol. D-Fructose 1-phosphate D-glyceraldehyde-3-phosphate-lyase, encoded by 102577529 and 102577738 and 102577842 and 102606020 and 102577880 and 102577677 and 102577667 and 102580344.
- ATP + D_Glyceraldehyde -> ADP + D_Glyceraldehyde 3_phosphate in the cytosol. ATP:D-glyceraldehyde 3-phosphotransferase, encoded by 102592901.
- H2O <-> N_Acetyl_D_glucosamine in the cytosol. D-Mannitol:NAD+ 2-oxidoreductase, encoded by 102577789 and 102589117 and 102580398 and 102588791 and 102589443 and 102590998 and 102587337 and 102599450 and 102600109 and 102583127 and 102589707 and 102590039 and 102591716 and 102589770 and 102590097 and 102583535 and 102580604 and 102579092 and 102590164 and 107059447 and 102580741 and 107059944 and 102592970.
- H2O + beta_D_Fructose 2_phosphate -> Orthophosphate + D_Fructose in the cytosol. D-Fructose 2-phosphate phosphatase, no gene assigned.
- H2O + ADP_mannose -> AMP + D_Mannose 1_phosphate in the cytosol. ADPmannose sugarphosphohydrolase, encoded by 102598696.
- ATP + 6_Deoxy_L_galactose -> ADP + L_Fucose 1_phosphate in the cytosol. ATP:6-deoxy-L-galactose 1-phosphotransferase, encoded by 102590041.
- H2O + Hydrogen cyanide <-> Formamide in the cytosol. D-Mannitol:NAD+ 2-oxidoreductase, no gene assigned.

Genes: 102577690, 102580689, 102577859, 102584320, 102604144, 102605773, 102577816, 102585347, 102596394, 102593836, 102579374, 102595131, 102602218, 102589310, 102602954, 102595382, 102588957, 102589884, 102593053, 102593385, 102592832, 102591414, 102598441, 102597875, 102605787, 102594607, 102596820, 107058339, 102577617, 102577862, 102601673, 102604450, 102577529, 102577738, 102577842, 102606020, 102577880, 102577677, 102577667, 102580344, 102597056, 102582159, 102592901, 102577789, 102589117, 102580398, 102588791, 102589443, 102590998, 102587337, 102599450, 102600109, 102583127, 102589707, 102590039, 102591716, 102589770, 102590097, 102583535, 102580604, 102579092, 102590164, 107059447, 102580741, 107059944, 102592970, 102590805, 102602821, 102580489, 102593613, 102580946, 102577820, 102594281, 102580913, 102584886, 102598696, 102577932, 102590041